Limonene and pinene degradation in Nostoc azollae (strain 0708)
Subsystem of Path2Models BMID000000140677, a genome-scale metabolic model of Nostoc azollae (strain 0708). It holds 1 reaction and 1 gene.
The model assigns no subsystems; reactions are grouped by the KEGG pathway of their KEGG reaction, so a group may be only a fragment of its pathway. Arrows are two-way because the pipeline did not curate directions.

1. Aldehyde:NAD+ oxidoreductase (MNXR4546_i), EC 1.2.1.3
   H2O + perillyl aldehyde + NAD(+) ⇌ 2 H(+) + NADH(2-) + perillate  (intracellular)
   Genes: Aazo_2358
   KEGG R06366